One subsystem of RA9 (SystemsBioinformatics/pub-data), a genome-scale metabolic model of Pseudomonas putida KT2440: 3 reactions and 2 genes.

1. 3-[(2Z,5R)-5-hydroxy-7-oxabicyclo[4.1.0]heptan-2-ylidene]-2-oxopropanoate reductase
   3-[(2Z,5R)-5-hydroxy-7-oxabicyclo[4.1.0]heptan-2-ylidene]-2-oxopropanoate + NADH-P-OR-NOP + H+ => 3-[(2S,5R)-5-hydroxy-7-oxabicyclo[4.1.0]heptan-2-yl]-2-oxopropanoate + NAD(P)+  (system)
   Genes: PP_2540
   Evidence: PMID 20052993

2. 3-[(2E,5R)-5-hydroxy-7-oxabicyclo[4.1.0]heptan-2-ylidene]-2-oxopropanoate reductase
   3-[(2E,5R)-5-hydroxy-7-oxabicyclo[4.1.0]heptan-2-ylidene]-2-oxopropanoate + NADH-P-OR-NOP + H+ => 3-[(2S,5R)-5-hydroxy-7-oxabicyclo[4.1.0]heptan-2-yl]-2-oxopropanoate + NAD(P)+  (system)
   Genes: PP_2540
   Evidence: PMID 20052993

3. chorismate mutase, EC 5.4.99.5
   chorismate <=> prephenate  (system)
   Genes: PP_1769

Genes: PP_2540, PP_1769

Subsystem: bacilysin biosynthesis